ModelinRefCondition_sl2a6o_c (bgoli/cbmpy-dev): Fatty acid biosynthesis
Organism: an organism or community that the file does not name
30 reactions.
The model file names no subsystems; reactions are grouped by the subsystem or pathway that their identifiers have in BiGG, VMH, KEGG or MetaCyc, so a group may be only a fragment of its pathway.

1. stearoyl-CoA desaturase (delta-9 desaturase) (DES_9)
   2 H+ + O2 + Octadecanoyl-ACP (n-C18_0ACP) + 2 Reduced ferredoxin => 2 H2O + cis-octadec-9-enoyl-[acyl-carrier protein] (n-C18_1) + 2 Oxidized ferredoxin  (cytosol)

2. glycerol-3-phosphate acyltransferase (C18_1) (G3PAT181_9)
   cis-octadec-9-enoyl-[acyl-carrier protein] (n-C18_1) + Glycerol 3-phosphate => acyl carrier protein + 1-octadec-9-enoyl-sn-glycerol 3-phosphate  (cytosol)

3. 1-octadec-enoyl-sn-glycerol 3-phosphate O-acyltransferase (n-C18_1) (AGPAT181_9)
   1-octadec-9-enoyl-sn-glycerol 3-phosphate + cis-octadec-9-enoyl-[acyl-carrier protein] (n-C18_1) => acyl carrier protein + 1,2-dioctadec-9-enoyl-sn-glycerol 3-phosphate  (cytosol)

4. CDP-diacylglycerol synthetase (n-C18_1) (DASYN181_9)
   H+ + 1,2-dioctadec-9-enoyl-sn-glycerol 3-phosphate + CTP => Diphosphate + CDP-1,2-dioctadec-9-enoylglycerol  (cytosol)

5. Phosphatidylglycerol synthase (n-C18_1) (PGSA181_9)
   CDP-1,2-dioctadec-9-enoylglycerol + Glycerol 3-phosphate => H+ + CMP + Phosphatidylglycerophosphate (dioctadec-9-enoyl, n-C18_1)  (cytosol)

6. phosphatidylglycerol phosphate phosphatase (n-C18_1) (PGPP181_9)
   H2O + Phosphatidylglycerophosphate (dioctadec-9-enoyl, n-C18_1) => Phosphate + Phosphatidylglycerol (dioctadec-9-enoyl, n-C18_1)  (cytosol)

7. stearoyl-CoA desaturase (delta-12 desaturase) (DES_12)
   2 H+ + O2 + cis-octadec-9-enoyl-[acyl-carrier protein] (n-C18_1) + 2 Reduced ferredoxin => 2 H2O + linoleoyl-ACP (n-C18_2ACP) + 2 Oxidized ferredoxin  (cytosol)

8. stearoyl-CoA desaturase (delta-6 desaturase) (DES_6B)
   2 H+ + O2 + linoleoyl-ACP (n-C18_2ACP) + 2 Reduced ferredoxin => 2 H2O + G-linolenoilACP + 2 Oxidized ferredoxin  (cytosol)

9. 1-octadec-enoyl-sn-glycerol 3-phosphate O-acyltransferase (n-C18_3) (AGPAT183_6_9_12)
   1-octadec-6-9-12trienoyl-sn-glycerol 3-phosphate + G-linolenoilACP => acyl carrier protein + 1,2-dioctadec-6-9-12-trienoyl-sn-glycerol 3-phosphate  (cytosol)

10. CDP-diacylglycerol synthetase (n-C18_3) (DASYN183_6_9_12)
   H+ + 1,2-dioctadec-6-9-12-trienoyl-sn-glycerol 3-phosphate + CTP => Diphosphate + CDP-1,2-dioctadec-6-9-12-trienoylglycerol  (cytosol)

11. Phosphatidylglycerol synthase (n-C18_3) (PGSA183_6_9_12)
   CDP-1,2-dioctadec-6-9-12-trienoylglycerol + Glycerol 3-phosphate => H+ + CMP + Phosphatidylglycerophosphate (dioctadec-6-9-12-trienoyl, n-C18_3)  (cytosol)

12. phosphatidylglycerol phosphate phosphatase (n-C18_3) (PGPP183_6_9_12)
   H2O + Phosphatidylglycerophosphate (dioctadec-6-9-12-trienoyl, n-C18_3) => Phosphate + Phosphatidylglycerol (dioctadec-6-9-12-trienoyl, n-C18_3)  (cytosol)

13. glycerol-3-phosphate acyltransferase (C18_4) (G3PAT184_6_9_12_15)
   G-linolenoilACP + Glycerol 3-phosphate => acyl carrier protein + 1-octadec-6-9-12trienoyl-sn-glycerol 3-phosphate  (cytosol)

14. 1-octadec-enoyl-sn-glycerol 3-phosphate O-acyltransferase (n-C18_2) (AGPAT182_9_12)
   1-octadec-9-12-dienoyl-sn-glycerol 3-phosphate + linoleoyl-ACP (n-C18_2ACP) => acyl carrier protein + 1,2-dioctadec-9-12-dienoyl-sn-glycerol 3-phosphate  (cytosol)

15. CDP-diacylglycerol synthetase (n-C18_2) (DASYN182_9_12)
   H+ + 1,2-dioctadec-9-12-dienoyl-sn-glycerol 3-phosphate + CTP => Diphosphate + CDP-1,2-dioctadec-9-12-dienoylglycerol  (cytosol)

16. Phosphatidylglycerol synthase (n-C18_2) (PGSA182_9_12)
   CDP-1,2-dioctadec-9-12-dienoylglycerol + Glycerol 3-phosphate => H+ + CMP + Phosphatidylglycerophosphate (dioctadec-9-12-dienoyl, n-C18_2)  (cytosol)

17. phosphatidylglycerol phosphate phosphatase (n-C18_2) (PGPP182_9_12)
   H2O + Phosphatidylglycerophosphate (dioctadec-9-12-dienoyl, n-C18_2) => Phosphate + Phosphatidylglycerol (dioctadec-9-12-dienoyl, n-C18_2)  (cytosol)

18. stearoyl-CoA desaturase (delta-15 desaturase) (DES_15)
   2 H+ + O2 + linoleoyl-ACP (n-C18_2ACP) + 2 Reduced ferredoxin => 2 H2O + 2 Oxidized ferredoxin + A-lineloyl-ACP (n-C18_3ACP)  (cytosol)

19. glycerol-3-phosphate acyltransferase (C18_3) (G3PAT183_9_12_15)
   A-lineloyl-ACP (n-C18_3ACP) + Glycerol 3-phosphate => acyl carrier protein + 1-octadec-9-12-15-trienoyl-sn-glycerol 3-phosphate  (cytosol)

20. 1-octadec-enoyl-sn-glycerol 3-phosphate O-acyltransferase (n-C18_3) (AGPAT183_9_12_15)
   A-lineloyl-ACP (n-C18_3ACP) + 1-octadec-9-12-15-trienoyl-sn-glycerol 3-phosphate => acyl carrier protein + 1,2-dioctadec-9-12-15-trienoyl-sn-glycerol 3-phosphate  (cytosol)

21. CDP-diacylglycerol synthetase (n-C18_3) (DASYN183_9_12_15)
   H+ + 1,2-dioctadec-9-12-15-trienoyl-sn-glycerol 3-phosphate + CTP => Diphosphate + CDP-1,2-dioctadec-9-12-15-trienoylglycerol  (cytosol)

22. Phosphatidylglycerol synthase (n-C18_3) (PGSA183_9_12_15)
   CDP-1,2-dioctadec-9-12-15-trienoylglycerol + Glycerol 3-phosphate => H+ + CMP + Phosphatidylglycerophosphate (dioctadec-9-12-15-trienoyl, n-C18_3)  (cytosol)

23. phosphatidylglycerol phosphate phosphatase (n-C18_3) (PGPP183_9_12_15)
   H2O + Phosphatidylglycerophosphate (dioctadec-9-12-15-trienoyl, n-C18_3) => Phosphate + Phosphatidylglycerol (dioctadec-9-12-15-trienoyl, n-C18_3)  (cytosol)

24. stearoyl-CoA desaturase (delta-6 desaturase) (DES_6)
   2 H+ + O2 + 2 Reduced ferredoxin + A-lineloyl-ACP (n-C18_3ACP) => 2 H2O + OctadecatetraenoilACP + 2 Oxidized ferredoxin  (cytosol)

25. glycerol-3-phosphate acyltransferase (C18_3) (G3PAT183_6_9_12)
   OctadecatetraenoilACP + Glycerol 3-phosphate => acyl carrier protein + 1-octadec-6-9-12-15-tetraenoyl-sn-glycerol 3-phosphate  (cytosol)

26. 1-octadec-enoyl-sn-glycerol 3-phosphate O-acyltransferase (n-C18_4) (AGPAT184_6_9_12_15)
   1-octadec-6-9-12-15-tetraenoyl-sn-glycerol 3-phosphate + OctadecatetraenoilACP => acyl carrier protein + 1,2-dioctadec-6-9-12-15-tetraenoyl-sn-glycerol 3-phosphate  (cytosol)

27. CDP-diacylglycerol synthetase (n-C18_4) (DASYN184_6_9_12_15)
   H+ + 1,2-dioctadec-6-9-12-15-tetraenoyl-sn-glycerol 3-phosphate + CTP => Diphosphate + CDP-1,2-dioctadec-6-9-12-15-tetraenoylglycerol  (cytosol)

28. Phosphatidylglycerol synthase (n-C18_4) (PGSA184_6_9_12_15)
   CDP-1,2-dioctadec-6-9-12-15-tetraenoylglycerol + Glycerol 3-phosphate => H+ + CMP + Phosphatidylglycerophosphate (dioctadec-6-9-12-15-tetraenoyl, n-C18_4)  (cytosol)

29. phosphatidylglycerol phosphate phosphatase (n-C18_4) (PGPP184_6_9_12_15)
   H2O + Phosphatidylglycerophosphate (dioctadec-6-9-12-15-tetraenoyl, n-C18_4) => Phosphate + Phosphatidylglycerol (dioctadec-6-9-12-15-tetraenoyl, n-C18_4)  (cytosol)

30. glycerol-3-phosphate acyltransferase (C18_2) (G3PAT182_9_12)
   linoleoyl-ACP (n-C18_2ACP) + Glycerol 3-phosphate => acyl carrier protein + 1-octadec-9-12-dienoyl-sn-glycerol 3-phosphate  (cytosol)